P1_G5 (Mvgnu/glyclact): Secondary transporters
Organism: an organism or community that the file does not name
8 reactions and 4 genes.
The model file names no subsystems; reactions are grouped by the subsystem or pathway that their identifiers have in BiGG, VMH, KEGG or MetaCyc, so a group may be only a fragment of its pathway.

1. ABG4t2
   4-aminobenzoate-glutamate [extracellular space] + H+ [extracellular space] => 4-aminobenzoate-glutamate [cytosol] + H+ [cytosol]
   Genes: IMGEGHBA_01946

2. CAt6
   Calcium [cytosol] + Sodium [extracellular space] <=> Calcium [extracellular space] + Sodium [cytosol]

3. CELBt2
   Cellobiose [extracellular space] + H+ [extracellular space] => Cellobiose [cytosol] + H+ [cytosol]
   Genes: IMGEGHBA_01748

4. GALt2_3
   Beta D-Galactose [extracellular space] + H+ [extracellular space] => Beta D-Galactose [cytosol] + H+ [cytosol]
   Genes: IMGEGHBA_01748

5. GLCAt2
   Alpha D-glucose [extracellular space] + H+ [extracellular space] => Alpha D-glucose [cytosol] + H+ [cytosol]
   Genes: IMGEGHBA_01748

6. MALt3r
   H+ [extracellular space] + L-Malate [cytosol] => H+ [cytosol] + L-Malate [extracellular space]
   Genes: IMGEGHBA_00164

7. D sorbitol transport in via proton symport
   H+ [extracellular space] + D-Sorbitol [extracellular space] => H+ [cytosol] + D-Sorbitol [cytosol]
   Genes: IMGEGHBA_01748

8. Major Facilitator(MFS) TCDB:2.A.1.14.6
   Sodium [extracellular space] + Phosphate [extracellular space] => Sodium [cytosol] + Phosphate [cytosol]
   Genes: IMGEGHBA_01439

Genes: IMGEGHBA_01946, IMGEGHBA_01748, IMGEGHBA_00164, IMGEGHBA_01439